Murein Biosynthesis in an organism or community that the file does not name
Subsystem of B_vulgatus_HM_720 (behzadk/ParaGEM), a genome-scale metabolic model of an organism or community that the file does not name. It holds 12 reactions and 5 genes.
The model file names no subsystems; reactions are grouped by the subsystem or pathway that their identifiers have in BiGG, VMH, KEGG or MetaCyc, so a group may be only a fragment of its pathway.

1. N-Acetylneuraminate pyruvate-lyase (ACNPLYS), EC 2.5.1.56
   N-Acetyl-D-mannosamine + H2O + Phosphoenolpyruvate => N-Acetylneuraminate + Phosphate  (cytosol)

2. Murein D,D-carboxypeptidase (murein5p3p) (periplasm) (MDDCP5pp), EC 3.4.16.4
   H2O + Two linked disacharide pentapeptide and tripeptide murein units (uncrosslinked, middle of chain) => D-Alanine + Two linked disacharide tetrapeptide and tripeptide murein units (uncrosslinked, middle of chain)  (periplasm)
   Genes: EIY79693_1

3. Murein polymerizing transglycosylase (MPTG)
   2 Undecaprenyl-diphospho-N-acetylmuramoyl-(N-acetylglucosamine)-L-ala-D-glu-meso-2,6-diaminopimeloyl-D-ala-D-ala [cytosol] => 2 H+ [cytosol] + 2 Undecaprenyl diphosphate [cytosol] + Two linked disacharide pentapeptide murein units (uncrosslinked, middle of chain) [periplasm]
   Genes: EIY74816_1 or EIY80219_1

4. Murein crosslinking transpeptidase 1A:(A2pm->D-ala) (periplasm) (MCTP1App)
   Two linked disacharide pentapeptide murein units (uncrosslinked, middle of chain) => D-Alanine + Two disacharide linked murein units, pentapeptide crosslinked tetrapeptide (A2pm->D-ala) (middle of chain)  (periplasm)
   Genes: EIY80656_1

5. Murein D,D-carboxypeptidase (murein5px4p) (periplasm) (MDDCP1pp), EC 3.4.16.4
   H2O + Two disacharide linked murein units, pentapeptide crosslinked tetrapeptide (A2pm->D-ala) (middle of chain) => D-Alanine + Two disacharide linked murein units, tetrapeptide corsslinked tetrapeptide (A2pm->D-ala) (middle of chain)  (periplasm)
   Genes: EIY79693_1

6. Murein crosslinking transpeptidase 1B:(A2pm->A2pm) (periplasm) (MCTP1Bpp)
   Two linked disacharide pentapeptide murein units (uncrosslinked, middle of chain) => D-Alanyl-D-alanine + Two disacharide linked murein units, pentapeptide corsslinked tripeptide (A2pm->A2pm) (middle of chain)  (periplasm)
   Genes: EIY80656_1

7. Murein L,D-carboxypeptidase (murein5px3p) (periplasm) (MLDCP3App), EC 3.4.17.13
   H2O + Two disacharide linked murein units, pentapeptide corsslinked tripeptide (A2pm->A2pm) (middle of chain) => D-Alanyl-D-alanine + Two disacharide linked murein units, tripeptide crosslinked tripeptide (A2pm->A2pm) (middle of chain)  (periplasm)

8. Murein D,D-carboxypeptidase (murein5p5p) (periplasm) (MDDCP3pp), EC 3.4.16.4
   H2O + Two linked disacharide pentapeptide murein units (uncrosslinked, middle of chain) => D-Alanine + Two linked disacharide pentapeptide and tetrapeptide murein units (uncrosslinked, middle of chain)  (periplasm)
   Genes: EIY79693_1

9. Murein D,D-carboxypeptidase (murein5p4p) (periplasm) (MDDCP4pp), EC 3.4.16.4
   H2O + Two linked disacharide pentapeptide and tetrapeptide murein units (uncrosslinked, middle of chain) => D-Alanine + Two linked disacharide tetrapeptide murein units (uncrosslinked, middle of chain)  (periplasm)
   Genes: EIY79693_1

10. Murein polymerizing transglycosylase 2 (three linked units) (MPTG2)
   Undecaprenyl-diphospho-N-acetylmuramoyl-(N-acetylglucosamine)-L-ala-D-glu-meso-2,6-diaminopimeloyl-D-ala-D-ala [cytosol] + Two linked disacharide pentapeptide murein units (uncrosslinked, middle of chain) [periplasm] => H+ [cytosol] + Undecaprenyl diphosphate [cytosol] + Three linked disacharide pentapeptide murein units (uncrosslinked, middle of chain) [periplasm]
   Genes: EIY74824_1

11. Murein crosslinking transpeptidase 1A:(A2pm->D-ala) (periplasm) (MCTP2App)
   Three linked disacharide pentapeptide murein units (uncrosslinked, middle of chain) => 2 D-Alanine + Three disacharide linked murein units (pentapeptide crosslinked tetrapeptide (A2pm->D-ala) tetrapeptide corsslinked tetrapeptide (A2pm->D-ala)) (middle of chain)  (periplasm)
   Genes: EIY80656_1

12. Murein D,D-carboxypeptidase (murein5px4px4p) (periplasm) (MDDCP2pp), EC 3.4.16.4
   H2O + Three disacharide linked murein units (pentapeptide crosslinked tetrapeptide (A2pm->D-ala) tetrapeptide corsslinked tetrapeptide (A2pm->D-ala)) (middle of chain) => D-Alanine + Three disacharide linked murein units (tetrapeptide crosslinked tetrapeptide (A2pm->D-ala) & tetrapeptide corsslinked tetrapeptide (A2pm->D-ala)) (middle of chain)  (periplasm)
   Genes: EIY79693_1

Genes: EIY80656_1, EIY79693_1, EIY74816_1, EIY80219_1, EIY74824_1